SRR22360846_bin.1 (ParkinsonLab/Chicken_microbiome): UDP-N-acetyl-D-glucosamine biosynthesis I
Organism: an organism or community that the file does not name
7 reactions and 3 genes.

1. D-glucose-6-phosphate aldose-ketose-isomerase, EC 5.3.1.9
   D-glucose-6-phosphate ⇌ D-fructose-6-phosphate  (cytosol)
   Genes: k141_12573_76096_75053

2. L-glutamine:D-fructose-6-phosphate isomerase (deaminating), EC 2.6.1.16, 5.3.1.19
   L-Glutamine + D-fructose-6-phosphate ⇌ L-Glutamate + D-Glucosamine phosphate  (cytosol)
   Genes: k141_97078_26490_28274

3. L-glutamine:D-fructose-6-phosphate isomerase (deaminating), EC 2.6.1.16, 5.3.1.19
   L-Glutamine + 6-O-phosphonato-beta-D-fructofuranose ⇌ L-Glutamate + D-Glucosamine phosphate  (cytosol)
   Genes: k141_97078_26490_28274

4. D-Glucosamine 1-phosphate 1,6-phosphomutase, EC 5.4.2.10
   D-Glucosamine1-phosphate ⇌ D-Glucosamine phosphate  (cytosol)
   Genes: k141_14687_9974_11353

5. beta-D-Glucose 6-phosphate ketol-isomerase, EC 5.3.1.9
   beta-D-Glucose 6-phosphate ⇌ D-fructose-6-phosphate  (cytosol)
   Genes: k141_12573_76096_75053

6. alpha-D-Glucose 6-phosphate ketol-isomerase, EC 5.3.1.9
   D-glucose-6-phosphate ⇌ beta-D-Glucose 6-phosphate  (cytosol)
   Genes: k141_12573_76096_75053

7. alpha-D-Glucose 6-phosphate ketol-isomerase, EC 5.3.1.9
   6-O-phosphonato-alpha-D-glucopyranose ⇌ 6-O-phosphonato-beta-D-fructofuranose  (cytosol)
   Genes: k141_12573_76096_75053